Path2Models BMID000000141063: Porphyrin and chlorophyll metabolism
Organism: Mycoplasma capricolum subsp. capricolum (strain California kid / ATCC 27343 / NCTC 10154)
1 reaction and 1 gene.
The model assigns no subsystems; reactions are grouped by the KEGG pathway of their KEGG reaction, so a group may be only a fragment of its pathway. Arrows are two-way because the pipeline did not curate directions.

1. L-glutamate:tRNA(Glu) ligase (AMP-forming), EC 6.1.1.17, 6.1.1.24
   ATP + L-glutamate + tRNA(Glu) ⇌ diphosphate(3-) + AMP + L-glutamyl-tRNA(Glu)  (intracellular)
   Genes: gltX [MCAP_0130]